iPfu, Genome-scale metabolic model of Pyrococcus furiosus Strain DSM 3638 (zhanglab/GEM-iPfu): "Biomass"
Organism: an organism or community that the file does not name
8 reactions.

1. Carbohydrate
   1.56 Starch (n=4) <-> Carbohydrate  (cytosol)

2. Biomass
   0.01 Carbohydrate + 0.04 DNA + 0.05 Lipids + 0.00112 Polyamine + 0.63 Protein + 0.24 RNA + 0.01379 Trace elements <-> Biomass  (cytosol)

3. DNA dry weight
   4.1078 H2O + 4.1078 ATP + 0.60796 dATP + 0.419 dGTP + 0.419 dCTP + 0.60796 dTTP <-> 4.1078 ADP + 4.1078 Phosphate + 2.05391 Diphosphate + DNA  (cytosol)
   Evidence: PMID 11210495

4. Core lipids
   0.1933 2,3-di-O-phytanyl-sn-glycerol-1-phospho-3’-sn-glycerol + 0.1742 2,3-O-phytanyl-sn-glycero-1-phospho-myo-inositol + 0.5287 Glycerol-dialklyl-glycerol-tetraethers <-> Lipids  (cytosol)
   Evidence: PMID 23915818, 16243780
   Note: "experimental measured core lipids in Pfu were only C20 and C40 (supported by pmid: 23915818), for C20 Pfu only contained archaetidylglycerol (AG) and archaetidylinositol (AI)(supported by pmid: 16243780), the composition of C20 vs. C40 (31.2% vs. 68.8%) was introduced from the literature https://doi.org/10.5650/jos.53.41."

5. Polyamine
   0.179 Putrescine + 0.179 Spermidine + 0.5222 Spermine + 0.373 N4-Aminopropylspermidine + 2.9838 N4-Bis(aminopropyl)spermidine <-> Polyamine  (cytosol)
   Note: "polyamines should be positively charged under physiological pH, but now except C21010 other compounds are netural charged."

6. protein dry weight
   15.2485 H2O + 15.2485 GTP + 0.5036 L-Alanyl-tRNA(Ala) + 0.6189 L-Lysine-tRNA (Lys) + 0.7682 L-Leucyl-tRNA(Leu) + 0.4047 L-Arginyl-tRNA(Arg) + 0.547 Glycyl-tRNA(Gly) + 0.1712 L-Methionyl-tRNA (Met) + 0.3718 L-Seryl-tRNA(Ser) + 0.6018 L-Valyl-tRNA(Val) + 0.3268 L-Prolyl-tRNA(Pro) + 0.3043 L-Tyrosyl-tRNA(Tyr) + 0.3351 L-Aspartyl-tRNA(Asp) + 0.6873 L-Glutamyl-tRNA(Glu) + 0.115 L-Histidyl-tRNA(His) + 0.3352 L-Threonyl-tRNA(Thr) + 0.0447 L-Cysteinyl-tRNA(Cys) + 0.6677 L-Isoleucyl-tRNA(Ile) + 0.2635 L-Asparaginyl-tRNA(Asn) + 0.3342 L-Phenylalanyl-tRNA(Phe) + 0.0914 L-Tryptophanyl-tRNA(Trp) + 0.1319 L-glutaminyl-tRNA(gln) <-> 15.2485 Phosphate + 15.2485 GDP + 0.3043 tRNA(Tyr) + 0.5036 tRNA(Ala) + 0.4047 tRNA(Arg) + 0.2635 tRNA(Asn) + 0.3351 tRNA(Asp) + 0.0447 tRNA(Cys) + 0.1319 tRNA(Gln) + 0.6873 tRNA(Glu) + 0.547 tRNA(Gly) + 0.115 tRNA(His) + 0.6677 tRNA(Ile) + 0.7682 tRNA(Leu) + 0.6189 tRNA(Lys) + 0.1712 tRNA(Met) + 0.3342 tRNA(Phe) + 0.3268 tRNA(Pro) + 0.3718 tRNA(Ser) + 0.3352 tRNA(Thr) + 0.0914 tRNA(Trp) + 0.6018 tRNA(Val) + Protein  (cytosol)
   Evidence: PMID 11210495

7. RNA dry weight
   3.9914 H2O + 4.6519 ATP + 0.4847 GTP + 0.3352 CTP + 0.5152 UTP <-> 3.9914 ADP + 3.9914 Phosphate + 1.9957 Diphosphate + RNA  (cytosol)
   Evidence: PMID 11210495

8. Trace element
   0.1595 NAD + 0.0073 NADH + 0.029 NADPH + 0.0073 NADP + 0.0004 Coenzyme A (CoA) + 0.0036 Flavin adenine dinucleotide oxidized (FAD) + 0.0725 AMP + 0.0073 Acetyl-CoA (AcCoA) + 0.2175 UDPglucose + 1.151 Sulfate + 0.0162 Thiamine diphosphate + 0.3272 Calcium + 0.0002 Succinyl-CoA (SucCoA) + 0.0073 5,6,7,8-Tetrahydrofolate (THF) + 12.2683 potassium + 1.3812 Chloride + 0.8179 Ammonium + 0.4907 Ferric ion, (Fe3+) <-> Trace elements  (cytosol)
   Note: "contain cofactors, cation, anion and other trace elements in cell"